MetaCyc:adenosine nucleotides degradation I in an organism or community that the file does not name
Subsystem of Model Exported from COBRA Toolbox (emilpaulitz/PCM), a genome-scale metabolic model of an organism or community that the file does not name. It holds 4 reactions.

- Adenosine 5-monophosphate + H2O, water + H+, proton => Inosine 5-Monophosphate + Ammonia in the chloroplast. AMP aminohydrolase, no gene assigned. Evidence and GPR from Uniprot or BRENDA
- H2O, water + H+, proton + Inosine 5-Monophosphate + NAD+ => NADH + Xanthosine 5'-phosphate in the chloroplast. IMP:NAD+ oxidoreductase, no gene assigned. Evidence and GPR from Uniprot or BRENDA
- NADH + Xanthosine 5'-phosphate => H2O, water + H+, proton + Inosine 5-Monophosphate + NAD+ in the chloroplast. IMP:NAD+ oxidoreductase (reversible), no gene assigned. Evidence and GPR from Uniprot or BRENDA
- H2O, water + Inosine => Hypoxanthine + D-Ribose in the chloroplast. inosine ribohydrolase, no gene assigned. Evidence and GPR from Uniprot or BRENDA